A KEGG organism pathway
Organism: Rickettsia sp. MEAM1 (Bemisia tabaci) (Prokaryotes > Bacteria > Alphaproteobacteria > Rickettsia)
Derived from the reference map by orthology, which does not show that the pathway is active here.
Only part of this genome's gene assignments is listed here. (part 2 of 2)

Reaction sequence 18
  Alternative to steps 3-4: Acetyl-CoA + Malonyl-[acyl-carrier protein] <=> Acetoacetyl-[acp]. Acetyl-CoA + Malonyl-[acyl-carrier protein] <=> Acetoacetyl-[acp] + CoA + CO2 (R10707, EC 2.3.1.180). Catalysed by 3-oxoacyl-[acyl-carrier-protein] synthase III: BA173_03605.

Reaction sequence 19 (genes listed for only part of it)
(1) D-Glucose 1-phosphate <=> dTDP-glucose. dTTP + D-Glucose 1-phosphate <=> Diphosphate + dTDP-glucose (R02328, EC 2.7.7.24). Catalysed by glucose-1-phosphate thymidylyltransferase: BA173_01145.
(2) dTDP-glucose <=> dTDP-4-oxo-6-deoxy-D-glucose. dTDP-glucose <=> dTDP-4-oxo-6-deoxy-D-glucose + H2O (R06513, EC 4.2.1.46). Catalysed by dTDP-glucose 4,6-dehydratase: BA173_01150.
(3) dTDP-4-oxo-6-deoxy-D-glucose <=> dTDP-4-dehydro-beta-L-rhamnose. Reaction R06514.
(4) dTDP-4-dehydro-beta-L-rhamnose <=> dTDP-L-rhamnose. dTDP-L-rhamnose + NADP+ <=> dTDP-4-dehydro-beta-L-rhamnose + NADPH + H+ (R02777, EC 1.1.1.133). Catalysed by dTDP-4-dehydrorhamnose reductase: BA173_00670.

Reaction sequence 20 (genes listed for only part of it)
(1) IMP <=> N6-(1,2-Dicarboxyethyl)-AMP. Reaction R01135.
(2) N6-(1,2-Dicarboxyethyl)-AMP <=> AMP. Reaction R01083.
(3) AMP <=> ADP. ATP + AMP <=> 2 ADP (R00127, EC 2.7.4.3). Catalysed by adenylate kinase: BA173_05525.
(4) ADP <=> ATP. ATP + NDP <=> ADP + Nucleoside triphosphate (R00331, EC 2.7.4.6). Catalysed by nucleoside-diphosphate kinase: BA173_02530.

Reaction sequence 21 (genes listed for only part of it)
(1) IMP <=> Xanthosine 5'-phosphate. Reaction R01130.
(2) Xanthosine 5'-phosphate <=> GMP. Reaction R01230 or R01231.
(3) GMP <=> GDP. ATP + GMP <=> ADP + GDP (R00332, EC 2.7.4.8). Catalysed by guanylate kinase: BA173_03645.
(4) GDP <=> GTP. ATP + GDP <=> ADP + GTP (R00330, EC 2.7.4.6). Catalysed by nucleoside-diphosphate kinase: BA173_02530.

Further reactions
  3-Oxohexanoyl-CoA <=> Butanoyl-CoA + Acetyl-CoA. Acetyl-CoA + Butanoyl-CoA <=> CoA + 3-Oxohexanoyl-CoA (R01177, EC 2.3.1.9). Catalysed by acetyl-CoA C-acetyltransferase: BA173_03780.
  Acetoacetyl-CoA <=> Acetyl-CoA. 2 Acetyl-CoA <=> CoA + Acetoacetyl-CoA (R00238, EC 2.3.1.9). Catalysed by acetyl-CoA C-acetyltransferase: BA173_03780.
  Propanoyl-CoA <=> (S)-Methylmalonyl-CoA. ATP + Propanoyl-CoA + HCO3- <=> ADP + Orthophosphate + (S)-Methylmalonyl-CoA (R01859, EC 6.4.1.3). Catalysed by propionyl-CoA carboxylase alpha subunit: BA173_00480; propionyl-CoA carboxylase beta subunit: BA173_00490.
  Acetoacetyl-CoA <=> (R)-3-Hydroxybutanoyl-CoA. (R)-3-Hydroxybutanoyl-CoA + NADP+ <=> Acetoacetyl-CoA + NADPH + H+ (R01977, EC 1.1.1.36). Catalysed by acetoacetyl-CoA reductase: BA173_03665.
  Dihydropteroate <=> Dihydrofolate. ATP + Dihydropteroate + L-Glutamate <=> ADP + Orthophosphate + Dihydrofolate (R02237, EC 6.3.2.12, 6.3.2.17). Catalysed by dihydrofolate synthase / folylpolyglutamate synthase: BA173_04565.
  5'-Methylthioadenosine <=> S-Methyl-5-thio-D-ribose 1-phosphate. 5'-Methylthioadenosine + Orthophosphate <=> Adenine + S-Methyl-5-thio-D-ribose 1-phosphate (R01402, EC 2.4.2.28). Catalysed by purine-nucleoside/S-methyl-5'-thioadenosine phosphorylase / adenosine deaminase: BA173_05715.
  1-(5-Phospho-D-ribosyl)-5-amino-4-imidazolecarboxylate <=> 1-(5'-Phosphoribosyl)-5-amino-4-(N-succinocarboxamide)-imidazole. ATP + 1-(5-Phospho-D-ribosyl)-5-amino-4-imidazolecarboxylate + L-Aspartate <=> ADP + Orthophosphate + 1-(5'-Phosphoribosyl)-5-amino-4-(N-succinocarboxamide)-imidazole (R04591, EC 6.3.2.6). Catalysed by phosphoribosylaminoimidazole-succinocarboxamide synthase: BA173_00225.
  trans-Anhydromevalonate 5-phosphate <=> Isopentenyl phosphate. trans-Anhydromevalonate 5-phosphate <=> Isopentenyl phosphate + CO2 (R12895, EC 4.1.1.126). Catalysed by flavin prenyltransferase: BA173_05825.
  Glycine <=> Ammonia. Glycine + Tetrahydrofolate + NAD+ <=> 5,10-Methylenetetrahydrofolate + Ammonia + CO2 + NADH + H+ (R01221, EC 1.4.1.27). Catalysed by dihydrolipoyl dehydrogenase: BA173_04140, BA173_06690.
  Guanosine <=> alpha-D-Ribose 1-phosphate. Guanosine + Orthophosphate <=> Guanine + alpha-D-Ribose 1-phosphate (R02147, EC 2.4.2.1). Catalysed by purine-nucleoside/S-methyl-5'-thioadenosine phosphorylase / adenosine deaminase: BA173_05715.
  FMN <=> FAD. ATP + FMN <=> Diphosphate + FAD (R00161, EC 2.7.7.2). Catalysed by FAD synthetase: BA173_05880.
  Demethylmenaquinol <=> Menaquinol. Demethylmenaquinol + S-Adenosyl-L-methionine <=> Menaquinol + S-Adenosyl-L-homocysteine (R09736, EC 2.1.1.163). Catalysed by demethylmenaquinone methyltransferase / 2-methoxy-6-polyprenyl-1,4-benzoquinol methylase: BA173_01910.
  UDP-glucose <=> UDP-glucuronate. UDP-glucose + H2O + 2 NAD+ <=> UDP-glucuronate + 2 NADH + 2 H+ (R00286, EC 1.1.1.22). Catalysed by UDPglucose 6-dehydrogenase: BA173_04240.
  Coproporphyrin III <=> Fe-coproporphyrin III. Fe-coproporphyrin III + 2 H+ <=> Coproporphyrin III + Fe2+ (R11329, EC 4.99.1.9). Catalysed by protoporphyrin/coproporphyrin ferrochelatase: BA173_03130.
  (Z)-But-2-ene-1,2,3-tricarboxylate <=> (2S,3R)-3-Hydroxybutane-1,2,3-tricarboxylate. (2S,3R)-3-Hydroxybutane-1,2,3-tricarboxylate <=> (Z)-But-2-ene-1,2,3-tricarboxylate + H2O (R04425, EC 4.2.1.99). Catalysed by aconitate hydratase A / 2-methylisocitrate dehydratase: BA173_03715.
  D-Mannose 6-phosphate <=> D-Mannose 1-phosphate (R01818, EC 5.4.2.8). Catalysed by phosphomannomutase: BA173_01050.
  Oxaloacetate <=> L-Aspartate. L-Aspartate + 2-Oxoglutarate <=> Oxaloacetate + L-Glutamate (R00355, EC 2.6.1.1). Catalysed by aspartate aminotransferase: BA173_02105.
  Glycine <=> 5-Aminolevulinate. Succinyl-CoA + Glycine <=> 5-Aminolevulinate + CoA + CO2 (R00830, EC 2.3.1.37). Catalysed by 5-aminolevulinate synthase: BA173_05590.
  Anthraniloyl-CoA <=> 2-Methylquinolin-4-ol. Anthraniloyl-CoA + 2 Malonyl-CoA <=> 2-Methylquinolin-4-ol + 3 CO2 + 3 CoA (R12049, EC 2.3.1.-). Catalysed by acyl carrier protein: BA173_03465.
  Adenosine <=> Inosine. Adenosine + H2O <=> Inosine + Ammonia (R01560, EC 3.5.4.4). Catalysed by purine-nucleoside/S-methyl-5'-thioadenosine phosphorylase / adenosine deaminase: BA173_05715.
  Inosine <=> Hypoxanthine. Inosine + Orthophosphate <=> Hypoxanthine + alpha-D-Ribose 1-phosphate (R01863, EC 2.4.2.1). Catalysed by purine-nucleoside/S-methyl-5'-thioadenosine phosphorylase / adenosine deaminase: BA173_05715.
  7,8-Dihydroneopterin 3'-triphosphate <=> 6-Pyruvoyltetrahydropterin. 7,8-Dihydroneopterin 3'-triphosphate <=> 6-Pyruvoyltetrahydropterin + Triphosphate (R04286, EC 4.2.3.12). Catalysed by 6-pyruvoyltetrahydropterin/6-carboxytetrahydropterin synthase: BA173_05205.
  N-Acetyl-alpha-D-glucosamine 1-phosphate <=> UDP-N-acetyl-alpha-D-glucosamine. UTP + N-Acetyl-alpha-D-glucosamine 1-phosphate <=> Diphosphate + UDP-N-acetyl-alpha-D-glucosamine (R00416, EC 2.7.7.23). Catalysed by UDP-N-acetylglucosamine pyrophosphorylase: BA173_06765.
  UDP-N-acetyl-alpha-D-glucosamine <=> UDP-N-acetyl-3-(1-carboxyvinyl)-D-glucosamine. Phosphoenolpyruvate + UDP-N-acetyl-alpha-D-glucosamine <=> UDP-N-acetyl-3-(1-carboxyvinyl)-D-glucosamine + Orthophosphate (R00660, EC 2.5.1.7). Catalysed by UDP-N-acetylglucosamine 1-carboxyvinyltransferase: BA173_06865.
  UDP-N-acetyl-3-(1-carboxyvinyl)-D-glucosamine <=> UDP-N-acetylmuramate. UDP-N-acetylmuramate + NAD+ <=> UDP-N-acetyl-3-(1-carboxyvinyl)-D-glucosamine + NADH + H+ (R03191, EC 1.3.1.98). Catalysed by UDP-N-acetylmuramate dehydrogenase: BA173_06490.
  UDP-N-acetyl-3-(1-carboxyvinyl)-D-glucosamine <=> UDP-N-acetylmuramate. UDP-N-acetylmuramate + NADP+ <=> UDP-N-acetyl-3-(1-carboxyvinyl)-D-glucosamine + NADPH + H+ (R03192, EC 1.3.1.98). Catalysed by UDP-N-acetylmuramate dehydrogenase: BA173_06490.
  Ammonia <=> L-Glutamine. ATP + L-Glutamate + Ammonia <=> ADP + Orthophosphate + L-Glutamine (R00253, EC 6.3.1.2). Catalysed by glutamine synthetase: BA173_05720.
  (2R)-3-Sulfolactate <=> 3-Sulfopyruvate. (2R)-3-Sulfolactate + NAD+ <=> 3-Sulfopyruvate + NADH + H+ (R07136, EC 1.1.1.37). Catalysed by malate dehydrogenase: BA173_06050.
  L-Tyrosine <=> 3-(4-Hydroxyphenyl)pyruvate. L-Tyrosine + 2-Oxoglutarate <=> 3-(4-Hydroxyphenyl)pyruvate + L-Glutamate (R00734, EC 2.6.1.1). Catalysed by aspartate aminotransferase: BA173_02105.
  Dephospho-CoA <=> CoA. ATP + Dephospho-CoA <=> ADP + CoA (R00130, EC 2.7.1.24). Catalysed by dephospho-CoA kinase: BA173_04335.
  1D-myo-Inositol 3-phosphate <=> myo-Inositol. 1D-myo-Inositol 3-phosphate + H2O <=> myo-Inositol + Orthophosphate (R01187, EC 3.1.3.25). Catalysed by myo-inositol-1(or 4)-monophosphatase: BA173_06295.
  Dihydrolipoylprotein <=> Lipoylprotein. Dihydrolipoylprotein + NAD+ <=> Lipoylprotein + NADH + H+ (R03815, EC 1.8.1.4). Catalysed by dihydrolipoyl dehydrogenase: BA173_04140, BA173_06690.
  UDP-alpha-D-galactose <=> UDP-glucose. UDP-glucose <=> UDP-alpha-D-galactose (R00291, EC 5.1.3.2). Catalysed by UDP-glucose 4-epimerase: BA173_00665.
  1-Acyl-sn-glycerol 3-phosphate <=> Phosphatidate. Phosphatidate + CoA <=> 1-Acyl-sn-glycerol 3-phosphate + Acyl-CoA (R02241, EC 2.3.1.51). Catalysed by 1-acyl-sn-glycerol-3-phosphate acyltransferase: BA173_01120.
  Phenylpyruvate <=> L-Phenylalanine. L-Phenylalanine + 2-Oxoglutarate <=> Phenylpyruvate + L-Glutamate (R00694, EC 2.6.1.1). Catalysed by aspartate aminotransferase: BA173_02105.
  UDP-N-acetyl-alpha-D-glucosamine <=> UDP-N-acetyl-D-mannosamine (R00420, EC 5.1.3.14). Catalysed by UDP-N-acetylglucosamine 2-epimerase (non-hydrolysing): BA173_00660.
  Ubiquinone + NADH + H+ => Ubiquinol + NAD+. Ubiquinone + NADH + H+ + 4 H+ <=> Ubiquinol + NAD+ + 4 H+ (R11945, EC 7.1.1.2). Catalysed by NADH-quinone oxidoreductase subunit A: BA173_04705; NADH-quinone oxidoreductase subunit B: BA173_04700; NADH-quinone oxidoreductase subunit C: BA173_04695; NADH-quinone oxidoreductase subunit D: BA173_04680; NADH-quinone oxidoreductase subunit E: BA173_04675; NADH-quinone oxidoreductase subunit F: BA173_04750; NADH-quinone oxidoreductase subunit G: BA173_03730; NADH-quinone oxidoreductase subunit H: BA173_03735; NADH-quinone oxidoreductase subunit I: BA173_03740; NADH-quinone oxidoreductase subunit J: BA173_04180; NADH-quinone oxidoreductase subunit K: BA173_04175; NADH-quinone oxidoreductase subunit L: BA173_04170; NADH-quinone oxidoreductase subunit M: BA173_04165; NADH-quinone oxidoreductase subunit N: BA173_01065.
  2-Oxoadipate <=> Glutaryl-CoA. 2-Oxoadipate + CoA + NAD+ <=> Glutaryl-CoA + CO2 + NADH + H+ (R01933, EC 1.2.1.-). Catalysed by dihydrolipoyl dehydrogenase: BA173_04140, BA173_06690; 2-oxoglutarate dehydrogenase E2 component (dihydrolipoamide succinyltransferase): BA173_05200.
  Malonyl-[acyl-carrier protein] + Hexadecanoyl-[acp] <=> 3-Oxostearoyl-[acp]. Hexadecanoyl-[acp] + Malonyl-[acyl-carrier protein] <=> 3-Oxostearoyl-[acp] + Acyl-carrier protein + CO2 (R07762, EC 2.3.1.179). Catalysed by 3-oxoacyl-[acyl-carrier-protein] synthase II: BA173_03470.
  3-Oxostearoyl-[acp] <=> (3R)-3-Hydroxyoctadecanoyl-[acyl-carrier protein]. 3-Oxostearoyl-[acp] + NADPH + H+ <=> (3R)-3-Hydroxyoctadecanoyl-[acyl-carrier protein] + NADP+ (R07763, EC 1.1.1.100). Catalysed by 3-oxoacyl-[acyl-carrier protein] reductase: BA173_03460.
  (3R)-3-Hydroxyoctadecanoyl-[acyl-carrier protein] <=> (2E)-Octadecenoyl-[acp]. (3R)-3-Hydroxyoctadecanoyl-[acyl-carrier protein] <=> (2E)-Octadecenoyl-[acp] + H2O (R07764, EC 2.3.1.-, 4.2.1.-). Catalysed by 3-hydroxyacyl-[acyl-carrier-protein] dehydratase: BA173_04770.
  (2E)-Octadecenoyl-[acp] <=> Octadecanoyl-[acyl-carrier protein]. (2E)-Octadecenoyl-[acp] + NADH + H+ <=> Octadecanoyl-[acyl-carrier protein] + NAD+ (R07765, EC 1.3.1.9). Catalysed by enoyl-[acyl-carrier protein] reductase I: BA173_01405.
  CoA <=> Acyl-carrier protein. CoA + Apo-[acyl-carrier protein] <=> Adenosine 3',5'-bisphosphate + Acyl-carrier protein (R01625, EC 2.7.8.7). Catalysed by holo-[acyl-carrier protein] synthase: BA173_06855.
  Acetoacetyl-CoA <=> Acetoacetate. Succinyl-CoA + Acetoacetate <=> Succinate + Acetoacetyl-CoA (R00410, EC 2.8.3.5). Catalysed by 3-oxoacid CoA-transferase subunit A: BA173_06970; 3-oxoacid CoA-transferase subunit B: BA173_06975.
  Poly-beta-hydroxybutyrate <=> (R)-3-((R)-3-Hydroxybutanoyloxy)butanoate. Poly-beta-hydroxybutyrate + H2O <=> Poly[(R)-3-hydroxybutanoate]x + (R)-3-((R)-3-Hydroxybutanoyloxy)butanoate (R05118, EC 3.1.1.75). Catalysed by poly(3-hydroxybutyrate) depolymerase: BA173_00375.
  2-Oxoglutarate <=> L-Glutamate. L-Glutamate + NAD+ + H2O <=> 2-Oxoglutarate + Ammonia + NADH + H+ (R00243, EC 1.4.1.2). Catalysed by glutamate dehydrogenase: BA173_02900.
  (4R)-4-Hydroxy-2-oxoglutarate <=> L-erythro-4-Hydroxyglutamate. L-erythro-4-Hydroxyglutamate + 2-Oxoglutarate <=> (4R)-4-Hydroxy-2-oxoglutarate + L-Glutamate (R05052, EC 2.6.1.1). Catalysed by aspartate aminotransferase: BA173_02105.
  alpha-D-Ribose 1,2-cyclic phosphate 5-phosphate <=> D-Ribose 1,5-bisphosphate. alpha-D-Ribose 1,2-cyclic phosphate 5-phosphate + H2O <=> D-Ribose 1,5-bisphosphate (R10205, EC 3.1.4.55). Catalysed by phosphoribosyl 1,2-cyclic phosphate phosphodiesterase: BA173_00905.
  Pyruvate <=> Acetyl-CoA. Pyruvate + CoA + NAD+ <=> Acetyl-CoA + CO2 + NADH + H+ (R00209, EC 1.2.1.104). Catalysed by pyruvate dehydrogenase E1 component subunit alpha: BA173_02725; pyruvate dehydrogenase E1 component subunit beta: BA173_02730; dihydrolipoyl dehydrogenase: BA173_04140, BA173_06690; pyruvate dehydrogenase E2 component (dihydrolipoyllysine-residue acetyltransferase): BA173_02020.
  L-Cysteate <=> 3-Sulfopyruvate. L-Cysteate + 2-Oxoglutarate <=> 3-Sulfopyruvate + L-Glutamate (R02433, EC 2.6.1.1). Catalysed by aspartate aminotransferase: BA173_02105.
  D-Alanine <=> D-Alanyl-D-alanine. ATP + 2 D-Alanine <=> ADP + Orthophosphate + D-Alanyl-D-alanine (R01150, EC 6.3.2.4). Catalysed by D-alanine-D-alanine ligase: BA173_06485.
  3-Sulfinylpyruvate <=> 3-Sulfino-L-alanine. 3-Sulfino-L-alanine + 2-Oxoglutarate <=> 3-Sulfinylpyruvate + L-Glutamate (R02619, EC 2.6.1.1). Catalysed by aspartate aminotransferase: BA173_02105.
  L-Cysteine + [Enzyme]-cysteine <=> [Enzyme]-S-sulfanylcysteine. [Enzyme]-cysteine + L-Cysteine <=> [Enzyme]-S-sulfanylcysteine + L-Alanine (R07460, EC 2.8.1.7). Catalysed by cysteine desulfurase: BA173_06395, BA173_06405.
  Mercaptopyruvate <=> L-Cysteine. L-Cysteine + 2-Oxoglutarate <=> Mercaptopyruvate + Glutamate (R00896, EC 2.6.1.1). Catalysed by aspartate aminotransferase: BA173_02105.
  2-Oxoglutarate <=> Succinyl-CoA. 2-Oxoglutarate + CoA + NAD+ <=> Succinyl-CoA + CO2 + NADH + H+ (R08549, EC 1.2.1.105). Catalysed by 2-oxoglutarate dehydrogenase E1 component: BA173_05195; dihydrolipoyl dehydrogenase: BA173_04140, BA173_06690; 2-oxoglutarate dehydrogenase E2 component (dihydrolipoamide succinyltransferase): BA173_05200.
  Phosphatidylcholine <=> Phosphatidate. Phosphatidylcholine + H2O <=> Phosphatidate + Choline (R01310, EC 3.1.4.4). Catalysed by phospholipase D: BA173_03830.
  L-Phenylalanine <=> L-Tyrosine. Tetrahydrobiopterin + L-Phenylalanine + Oxygen <=> Dihydrobiopterin + L-Tyrosine + H2O (R01795, EC 1.14.16.1). Catalysed by phenylalanine-4-hydroxylase: BA173_03960.
  Mandelonitrile <=> Prunasin. Prunasin + H2O <=> Mandelonitrile + D-Glucose (R02558, EC 3.2.1.21). Catalysed by beta-glucosidase: BA173_02780.
  Prunasin <=> Amygdalin. Prunasin + D-Glucose <=> Amygdalin + H2O (R02985, EC 3.2.1.21). Catalysed by beta-glucosidase: BA173_02780.
  Quercetin <=> Isoquercitrin. Isoquercitrin + H2O <=> Quercetin + beta-D-Glucose (R13065, EC 3.2.1.21). Catalysed by beta-glucosidase: BA173_02780.
  Itaconate <=> Itaconyl-CoA. ATP + Itaconate + CoA <=> ADP + Orthophosphate + Itaconyl-CoA (R02404, EC 6.2.1.5). Catalysed by succinyl-CoA synthetase alpha subunit: BA173_02380; succinyl-CoA synthetase beta subunit: BA173_02375.
  Guanosine 3'-diphosphate 5'-triphosphate <=> Guanosine 3',5'-bis(diphosphate). Guanosine 3'-diphosphate 5'-triphosphate + H2O <=> Guanosine 3',5'-bis(diphosphate) + Orthophosphate (R03409, EC 3.6.1.11, 3.6.1.40). Catalysed by exopolyphosphatase / guanosine-5'-triphosphate,3'-diphosphate pyrophosphatase: BA173_06140.
  Guanosine 3',5'-bis(diphosphate) <=> GDP. Guanosine 3',5'-bis(diphosphate) + H2O <=> GDP + Diphosphate (R00336, EC 3.1.7.2). Catalysed by guanosine-3',5'-bis(diphosphate) 3'-pyrophosphohydrolase: BA173_00165, BA173_05575.
  dGTP <=> Deoxyguanosine. dGTP + H2O <=> Deoxyguanosine + Triphosphate (R01856, EC 3.1.5.1). Catalysed by dGTPase: BA173_01570.
  Folinic acid <=> 5,10-Methenyltetrahydrofolate. ATP + Folinic acid + H+ <=> ADP + Orthophosphate + 5,10-Methenyltetrahydrofolate (R02301, EC 6.3.3.2). Catalysed by 5-formyltetrahydrofolate cyclo-ligase: BA173_05860.
  Adenosine <=> Adenine. Adenosine + Orthophosphate <=> Adenine + alpha-D-Ribose 1-phosphate (R01561, EC 2.4.2.1). Catalysed by purine-nucleoside/S-methyl-5'-thioadenosine phosphorylase / adenosine deaminase: BA173_05715.
  dADP <=> dAMP. ATP + dAMP <=> ADP + dADP (R01547, EC 2.7.4.3). Catalysed by adenylate kinase: BA173_05525.
  Dimethylallyl diphosphate <=> tRNA containing 6-isopentenyladenosine. Dimethylallyl diphosphate + tRNA adenine <=> Diphosphate + tRNA containing 6-isopentenyladenosine (R01122, EC 2.5.1.75). Catalysed by tRNA dimethylallyltransferase: BA173_01055.
  CDP <=> CMP. ATP + CMP <=> ADP + CDP (R00512, EC 2.7.4.25). Catalysed by CMP/dCMP kinase: BA173_01885.
  dCTP <=> dUTP. dCTP + H2O <=> dUTP + Ammonia (R02325, EC 3.5.4.13). Catalysed by dCTP deaminase: BA173_01585.
  dUDP <=> dUMP. ATP + dUMP <=> ADP + dUDP (R02098, EC 2.7.4.9). Catalysed by dTMP kinase: BA173_04635.
  L-Serine <=> 5,10-Methylenetetrahydromethanopterin. L-Serine + 5,6,7,8-Tetrahydromethanopterin <=> 5,10-Methylenetetrahydromethanopterin + Glycine + H2O (R09099, EC 2.1.2.1). Catalysed by glycine hydroxymethyltransferase: glyA.
  Uroporphyrinogen I <=> Coproporphyrinogen I. Uroporphyrinogen I <=> Coproporphyrinogen I + 4 CO2 (R04972, EC 4.1.1.37). Catalysed by uroporphyrinogen decarboxylase: BA173_03125.
  Heme <=> Heme O. Heme + H2O + trans,trans-Farnesyl diphosphate <=> Heme O + Diphosphate (R07411, EC 2.5.1.141). Catalysed by heme o synthase: BA173_01465.
  Heme O <=> Heme A. Heme O + H2O + 2 Acceptor <=> Heme A + 2 Reduced acceptor (R07412, EC 1.17.99.9). Catalysed by heme a synthase: BA173_02705.
  Thiamin diphosphate <=> Thiamin triphosphate. Thiamin diphosphate + ADP <=> Thiamin triphosphate + AMP (R11319, EC 2.7.4.3). Catalysed by adenylate kinase: BA173_05525.
  Inositol 1-phosphate <=> myo-Inositol. Inositol 1-phosphate + H2O <=> myo-Inositol + Orthophosphate (R01185, EC 3.1.3.25). Catalysed by myo-inositol-1(or 4)-monophosphatase: BA173_06295.
  2-Polyprenyl-6-methoxyphenol <=> 2-Polyprenyl-6-methoxy-1,4-benzoquinone. 2-Polyprenyl-6-methoxyphenol + Oxygen <=> 2-Polyprenyl-6-methoxy-1,4-benzoquinone + H2O (R08773, EC 1.14.13.-). Catalysed by 2-octaprenyl-6-methoxyphenol hydroxylase: BA173_05660.
  2-Polyprenyl-6-methoxy-1,4-benzoquinone <=> 2-Polyprenyl-3-methyl-6-methoxy-1,4-benzoquinone. 2-Polyprenyl-6-methoxy-1,4-benzoquinone + S-Adenosyl-L-methionine <=> 2-Polyprenyl-3-methyl-6-methoxy-1,4-benzoquinone + S-Adenosyl-L-homocysteine (R08774). Catalysed by demethylmenaquinone methyltransferase / 2-methoxy-6-polyprenyl-1,4-benzoquinol methylase: BA173_01910.
  2-Polyprenyl-3-methyl-6-methoxy-1,4-benzoquinone <=> 2-Polyprenyl-3-methyl-5-hydroxy-6-methoxy-1,4-benzoquinone. 2-Polyprenyl-3-methyl-6-methoxy-1,4-benzoquinone + Reduced acceptor + Oxygen <=> 2-Polyprenyl-3-methyl-5-hydroxy-6-methoxy-1,4-benzoquinone + Acceptor + H2O (R08775, EC 1.14.13.-). Catalysed by 3-demethoxyubiquinol 3-hydroxylase: BA173_05160.
  Links Ubiquinol and Ubiquinone. 2 Ubiquinol + Oxygen + 4 H+ <=> 2 Ubiquinone + 2 H2O + 4 H+ (R11325, EC 7.1.1.7). Catalysed by cytochrome bd ubiquinol oxidase subunit I: BA173_00305; cytochrome bd ubiquinol oxidase subunit II: BA173_02635.
  meso-2,6-Diaminoheptanedioate <=> UDP-N-acetylmuramoyl-L-alanyl-gamma-D-glutamyl-meso-2,6-diaminopimelate. ATP + UDP-N-acetylmuramoyl-L-alanyl-D-glutamate + meso-2,6-Diaminoheptanedioate <=> ADP + Orthophosphate + UDP-N-acetylmuramoyl-L-alanyl-gamma-D-glutamyl-meso-2,6-diaminopimelate (R02788, EC 6.3.2.13). Catalysed by UDP-N-acetylmuramoyl-L-alanyl-D-glutamate--2,6-diaminopimelate ligase: BA173_01245.
  UDP-N-acetylmuramoyl-L-alanyl-gamma-D-glutamyl-meso-2,6-diaminopimelate <=> UDP-N-acetylmuramoyl-L-alanyl-D-glutamyl-6-carboxy-L-lysyl-D-alanyl-D-alanine. ATP + UDP-N-acetylmuramoyl-L-alanyl-gamma-D-glutamyl-meso-2,6-diaminopimelate + D-Alanyl-D-alanine <=> ADP + Orthophosphate + UDP-N-acetylmuramoyl-L-alanyl-D-glutamyl-6-carboxy-L-lysyl-D-alanyl-D-alanine (R04617, EC 6.3.2.10). Catalysed by UDP-N-acetylmuramoyl-tripeptide--D-alanyl-D-alanine ligase: BA173_01240.
  UDP-N-acetylmuramoyl-L-alanyl-D-glutamyl-6-carboxy-L-lysyl-D-alanyl-D-alanine <=> Undecaprenyl-diphospho-N-acetylmuramoyl-L-alanyl-D-glutamyl-meso-2,6-diaminopimeloyl-D-alanyl-D-alanine. UDP-N-acetylmuramoyl-L-alanyl-D-glutamyl-6-carboxy-L-lysyl-D-alanyl-D-alanine + di-trans,poly-cis-Undecaprenyl phosphate <=> UMP + Undecaprenyl-diphospho-N-acetylmuramoyl-L-alanyl-D-glutamyl-meso-2,6-diaminopimeloyl-D-alanyl-D-alanine (R05630, EC 2.7.8.13). Catalysed by phospho-N-acetylmuramoyl-pentapeptide-transferase: BA173_01650.
  Undecaprenyl-diphospho-N-acetylmuramoyl-L-alanyl-D-glutamyl-meso-2,6-diaminopimeloyl-D-alanyl-D-alanine <=> Undecaprenyl-diphospho-N-acetylmuramoyl-(N-acetylglucosamine)-L-alanyl-D-glutamyl-meso-2,6-diaminopimeloyl-D-alanyl-D-alanine. Undecaprenyl-diphospho-N-acetylmuramoyl-L-alanyl-D-glutamyl-meso-2,6-diaminopimeloyl-D-alanyl-D-alanine + UDP-N-acetyl-alpha-D-glucosamine <=> Undecaprenyl-diphospho-N-acetylmuramoyl-(N-acetylglucosamine)-L-alanyl-D-glutamyl-meso-2,6-diaminopimeloyl-D-alanyl-D-alanine + UDP (R05032, EC 2.4.1.227). Catalysed by UDP-N-acetylglucosamine--N-acetylmuramyl-(pentapeptide) pyrophosphoryl-undecaprenol N-acetylglucosamine transferase: BA173_05925.
  Cellobiose <=> D-Glucose. Cellobiose + H2O <=> 2 D-Glucose (R00306, EC 3.2.1.21). Catalysed by beta-glucosidase: BA173_02780.
  Cellodextrin <=> Cellobiose. Cellodextrin + (n-2) H2O <=> (n-2) D-Glucose + Cellobiose (R02887, EC 3.2.1.21). Catalysed by beta-glucosidase: BA173_02780.
  beta-D-Glucoside <=> D-Glucose. beta-D-Glucoside + H2O <=> D-Glucose + ROH (R03527, EC 3.2.1.21). Catalysed by beta-glucosidase: BA173_02780.
  NAD+ <=> NADP+. ATP + NAD+ <=> ADP + NADP+ (R00104, EC 2.7.1.23). Catalysed by NAD+ kinase: BA173_01395.
  NAD+ <=> NADP+. NADPH + NAD+ + H+ <=> NADP+ + NADH + H+ (R13176, EC 7.1.1.1). Catalysed by proton-translocating NAD(P)+ transhydrogenase subunit alpha: BA173_02850.
  dGDP <=> dGMP. ATP + dGMP <=> ADP + dGDP (R02090, EC 2.7.4.8). Catalysed by guanylate kinase: BA173_03645.
  dCDP <=> dCMP. ATP + dCMP <=> ADP + dCDP (R01665, EC 2.7.4.25). Catalysed by CMP/dCMP kinase: BA173_01885.
  L-Alanine <=> D-Alanine (R00401, EC 5.1.1.1). Catalysed by alanine racemase: BA173_02125.
  Biotin <=> Biotinyl-5'-AMP. ATP + Biotin <=> Diphosphate + Biotinyl-5'-AMP (R01074, EC 6.3.4.15). Catalysed by BirA family transcriptional regulator, biotin operon repressor / biotin---[acetyl-CoA-carboxylase] ligase: BA173_01070.
  Biotinyl-5'-AMP <=> Holo-[carboxylase]. Biotinyl-5'-AMP + Apo-[carboxylase] <=> AMP + Holo-[carboxylase] (R05145, EC 6.3.4.15). Catalysed by BirA family transcriptional regulator, biotin operon repressor / biotin---[acetyl-CoA-carboxylase] ligase: BA173_01070.
  Tetrahydrobiopterin <=> 4a-Hydroxytetrahydrobiopterin. L-Phenylalanine + Tetrahydrobiopterin + Oxygen <=> L-Tyrosine + 4a-Hydroxytetrahydrobiopterin (R07211, EC 1.14.16.1). Catalysed by phenylalanine-4-hydroxylase: BA173_03960.
  4a-Hydroxytetrahydrobiopterin <=> Dihydrobiopterin. 4a-Hydroxytetrahydrobiopterin <=> Dihydrobiopterin + H2O (R04734, EC 4.2.1.96). Catalysed by 4a-hydroxytetrahydrobiopterin dehydratase: BA173_03965.
  Naringenin <=> Naringenin 7-O-beta-D-glucoside. Naringenin 7-O-beta-D-glucoside + H2O <=> Naringenin + beta-D-Glucose (R13081, EC 3.2.1.21). Catalysed by beta-glucosidase: BA173_02780.
  (S)-4-Hydroxymandelonitrile <=> Dhurrin. Dhurrin + H2O <=> (S)-4-Hydroxymandelonitrile + beta-D-Glucose (R10035, EC 3.2.1.21). Catalysed by beta-glucosidase: BA173_02780.
  Reduced FMN <=> Prenylated FMNH2. Dimethylallyl phosphate + Reduced FMN <=> Prenylated FMNH2 + Orthophosphate (R11225, EC 2.5.1.129). Catalysed by flavin prenyltransferase: BA173_05825.
  myo-Inositol 4-phosphate <=> myo-Inositol. myo-Inositol 4-phosphate + H2O <=> myo-Inositol + Orthophosphate (R01186, EC 3.1.3.25). Catalysed by myo-inositol-1(or 4)-monophosphatase: BA173_06295.
  3'-Phosphoadenylyl sulfate <=> Adenylyl sulfate. 3'-Phosphoadenylyl sulfate + H2O <=> Adenylyl sulfate + Orthophosphate (R00508, EC 3.1.3.7). Catalysed by 3'(2'), 5'-bisphosphate nucleotidase: BA173_05645.
  Phosphatidylethanolamine <=> Phosphatidate. Phosphatidylethanolamine + H2O <=> Ethanolamine + Phosphatidate (R02051, EC 3.1.4.4). Catalysed by phospholipase D: BA173_03830.
  CDP-diacylglycerol <=> Phosphatidylglycerophosphate. CDP-diacylglycerol + sn-Glycerol 3-phosphate <=> CMP + Phosphatidylglycerophosphate (R01801, EC 2.7.8.5). Catalysed by CDP-diacylglycerol---glycerol-3-phosphate 3-phosphatidyltransferase: BA173_02955.
  Phosphatidylglycerophosphate <=> Phosphatidylglycerol. Phosphatidylglycerophosphate + H2O <=> Phosphatidylglycerol + Orthophosphate (R02029, EC 3.1.3.27). Catalysed by phosphatidylglycerophosphatase A: BA173_03955.
  Cys-Gly <=> Glycine + L-Cysteine. Cys-Gly + H2O <=> L-Cysteine + Glycine (R00899, EC 3.4.11.1). Catalysed by leucyl aminopeptidase: BA173_03520.
  Glutathione <=> R-S-Glutathione. RX + Glutathione <=> Halide + R-S-Glutathione (R03522, EC 2.5.1.18). Catalysed by glutathione S-transferase: BA173_04540.
  R-S-Cysteinylglycine <=> S-Substituted L-cysteine. R-S-Cysteinylglycine + H2O <=> S-Substituted L-cysteine + Glycine (R04951, EC 3.4.11.1). Catalysed by leucyl aminopeptidase: BA173_03520.
  ITP <=> IDP. ATP + IDP <=> ADP + ITP (R00722, EC 2.7.4.6). Catalysed by nucleoside-diphosphate kinase: BA173_02530.
  Acyl-[acyl-carrier protein] <=> trans-2,3-Dehydroacyl-[acyl-carrier protein]. Acyl-[acyl-carrier protein] + NADP+ <=> trans-2,3-Dehydroacyl-[acyl-carrier protein] + NADPH + H+ (R01404, EC 1.3.1.10). Catalysed by enoyl-[acyl-carrier protein] reductase I: BA173_01405.
  3-Oxoacyl-[acyl-carrier protein] <=> (3R)-3-Hydroxyacyl-[acyl-carrier protein]. (3R)-3-Hydroxyacyl-[acyl-carrier protein] + NADP+ <=> 3-Oxoacyl-[acyl-carrier protein] + NADPH + H+ (R02767, EC 1.1.1.100). Catalysed by 3-oxoacyl-[acyl-carrier protein] reductase: BA173_03460.
  (3R)-3-Hydroxyacyl-[acyl-carrier protein] <=> trans-2,3-Dehydroacyl-[acyl-carrier protein]. (3R)-3-Hydroxyacyl-[acyl-carrier protein] <=> trans-2,3-Dehydroacyl-[acyl-carrier protein] + H2O (R10208, EC 4.2.1.59). Catalysed by 3-hydroxyacyl-[acyl-carrier-protein] dehydratase: BA173_04770.
  UDP-N-acetylmuramoyl-L-alanine <=> UDP-N-acetylmuramoyl-L-alanyl-D-glutamate. ATP + UDP-N-acetylmuramoyl-L-alanine + D-Glutamate <=> ADP + Orthophosphate + UDP-N-acetylmuramoyl-L-alanyl-D-glutamate (R02783, EC 6.3.2.9). Catalysed by UDP-N-acetylmuramoylalanine--D-glutamate ligase: BA173_05910.
  UDP-N-acetylmuramoyl-L-alanyl-gamma-D-glutamyl-L-lysine <=> UDPMurNAc(oyl-L-Ala-D-gamma-Glu-L-Lys-D-Ala-D-Ala). ATP + UDP-N-acetylmuramoyl-L-alanyl-gamma-D-glutamyl-L-lysine + D-Alanyl-D-alanine <=> ADP + Orthophosphate + UDPMurNAc(oyl-L-Ala-D-gamma-Glu-L-Lys-D-Ala-D-Ala) (R04573, EC 6.3.2.10). Catalysed by UDP-N-acetylmuramoyl-tripeptide--D-alanyl-D-alanine ligase: BA173_01240.
  UDPMurNAc(oyl-L-Ala-D-gamma-Glu-L-Lys-D-Ala-D-Ala) <=> MurAc(oyl-L-Ala-D-gamma-Glu-L-Lys-D-Ala-D-Ala)-diphospho-undecaprenol. UDPMurNAc(oyl-L-Ala-D-gamma-Glu-L-Lys-D-Ala-D-Ala) + di-trans,poly-cis-Undecaprenyl phosphate <=> UMP + MurAc(oyl-L-Ala-D-gamma-Glu-L-Lys-D-Ala-D-Ala)-diphospho-undecaprenol (R05629, EC 2.7.8.13). Catalysed by phospho-N-acetylmuramoyl-pentapeptide-transferase: BA173_01650.
  MurAc(oyl-L-Ala-D-gamma-Glu-L-Lys-D-Ala-D-Ala)-diphospho-undecaprenol <=> Undecaprenyl-diphospho-N-acetylmuramoyl-(N-acetylglucosamine)-L-alanyl-gamma-D-glutamyl-L-lysyl-D-alanyl-D-alanine. MurAc(oyl-L-Ala-D-gamma-Glu-L-Lys-D-Ala-D-Ala)-diphospho-undecaprenol + UDP-N-acetyl-alpha-D-glucosamine <=> Undecaprenyl-diphospho-N-acetylmuramoyl-(N-acetylglucosamine)-L-alanyl-gamma-D-glutamyl-L-lysyl-D-alanyl-D-alanine + UDP (R05662, EC 2.4.1.227). Catalysed by UDP-N-acetylglucosamine--N-acetylmuramyl-(pentapeptide) pyrophosphoryl-undecaprenol N-acetylglucosamine transferase: BA173_05925.
  UDP-N-acetylmuramoyl-L-alanine <=> UDP-N-acetylmuramate. ATP + UDP-N-acetylmuramate + L-Alanine <=> ADP + Orthophosphate + UDP-N-acetylmuramoyl-L-alanine (R03193, EC 6.3.2.8). Catalysed by UDP-N-acetylmuramate--alanine ligase: BA173_06495.
  3-Carboxy-cis,cis-muconate <=> 3,4-Dihydroxybenzoate. 3,4-Dihydroxybenzoate + Oxygen <=> 3-Carboxy-cis,cis-muconate (R01631, EC 1.13.11.3). Catalysed by protocatechuate 3,4-dioxygenase, beta subunit: BA173_03230.
  Glutaminyl-tRNA <=> L-Glutamyl-tRNA(Gln). Glutaminyl-tRNA + L-Glutamate + Orthophosphate + ADP <=> L-Glutamyl-tRNA(Gln) + L-Glutamine + ATP + H2O (R03905, EC 6.3.5.7). Catalysed by aspartyl-tRNA(Asn)/glutamyl-tRNA(Gln) amidotransferase subunit A: gatA (BA173_04990); aspartyl-tRNA(Asn)/glutamyl-tRNA(Gln) amidotransferase subunit B: gatB (BA173_04985); aspartyl-tRNA(Asn)/glutamyl-tRNA(Gln) amidotransferase subunit C: BA173_04995.
  O-1-Alk-1-enyl-2-acyl-sn-glycero-3-phosphoethanolamine <=> 2-Acyl-1-(1-alkenyl)-sn-glycero-3-phosphate. O-1-Alk-1-enyl-2-acyl-sn-glycero-3-phosphoethanolamine + H2O <=> 2-Acyl-1-(1-alkenyl)-sn-glycero-3-phosphate + Ethanolamine (R07385, EC 3.1.4.4). Catalysed by phospholipase D: BA173_03830.
  L-Selenomethionine <=> Selenomethionyl-tRNA(Met). ATP + L-Selenomethionine + tRNA(Met) <=> AMP + Diphosphate + Selenomethionyl-tRNA(Met) (R04773, EC 6.1.1.10). Catalysed by methionyl-tRNA synthetase: BA173_04640.
  Linamarin <=> Acetone cyanohydrin. Linamarin + H2O <=> Acetone cyanohydrin + beta-D-Glucose (R10040, EC 3.2.1.21). Catalysed by beta-glucosidase: BA173_02780.
  H. pylori KDO2-lipid IVA <=> Stearoyl-KDO2-lipid IVA. Octadecanoyl-[acyl-carrier protein] + H. pylori KDO2-lipid IVA <=> Stearoyl-KDO2-lipid IVA + Acyl-carrier protein (R12193, EC 2.3.1.-). Catalysed by Kdo2-lipid IVA lauroyltransferase/acyltransferase: BA173_02760.
  Daidzin <=> Daidzein. Daidzin + H2O <=> Daidzein + beta-D-Glucose (R13051, EC 3.2.1.21). Catalysed by beta-glucosidase: BA173_02780.
  Acyl-[acyl-carrier protein] + Malonyl-[acyl-carrier protein] <=> 3-Oxoacyl-[acyl-carrier protein] + CO2 + Acyl-carrier protein (R02768, EC 2.3.1.179). Catalysed by 3-oxoacyl-[acyl-carrier-protein] synthase II: BA173_03470.

Other genes on the map
  BA173_00785: ubiquinol-cytochrome c reductase iron-sulfur subunit [K00411; EC 7.1.1.8]
  BA173_03415: acyl-CoA desaturase [K00507; EC 1.14.19.1]
  BA173_01620: F0F1 ATP synthase subunit A [K02108]
  BA173_01615: F0F1 ATP synthase subunit C [K02110]
  BA173_03695: F0F1 ATP synthase subunit alpha [K02111; EC 7.1.2.2, 7.2.2.1]
  BA173_03705: F0F1 ATP synthase subunit beta [K02112; EC 7.1.2.2, 7.2.2.1]
  BA173_03690: ATP synthase F1 subunit delta [K02113]
  atpC (BA173_03710): F-type H+-transporting ATPase subunit epsilon [K02114]
  BA173_05870: cytochrome c oxidase subunit I [K02274; EC 7.1.1.9]
  BA173_05875: cytochrome c oxidase subunit II [K02275; EC 7.1.1.9]
  BA173_05165: cytochrome C oxidase subunit III [K02276; EC 7.1.1.9]
  BA173_00180: penicillin-binding protein [K03587; EC 3.4.16.4]
  BA173_03555: peptidase [K05366; EC 2.4.99.28, 3.4.16.4]
  BA173_05245: penicillin-binding protein 1C [K05367; EC 2.4.99.28]
  BA173_04490: penicillin-binding protein 2 [K05515; EC 3.4.16.4]
  BA173_06335: D-alanyl-D-alanine carboxypeptidase [K07258; EC 3.4.16.4]
  BA173_06455: cysteine desulfurase [K08738]

This pathway is Metabolic pathways - Rickettsia sp. MEAM1 (Bemisia tabaci).
KEGG pathway ric01100

Modules complete in this genome
  Pyrimidine ribonucleotide biosynthesis, UMP => UDP/UTP,CDP/CTP (M00052)
  Deoxyribonucleotide biosynthesis, ADP/GDP/CDP/UDP => dATP/dGTP/dCTP/dUTP (M00053)
  NADH:quinone oxidoreductase, prokaryotes (M00144)
  Succinate dehydrogenase, prokaryotes (M00149)
  Citrate cycle, first carbon oxidation, oxaloacetate => 2-oxoglutarate (M00010)
  Citrate cycle, second carbon oxidation, 2-oxoglutarate => oxaloacetate (M00011)
  Cytochrome bc1 complex respiratory unit (M00151)
  Cytochrome c oxidase, prokaryotes (M00155)
  F-type ATPase, prokaryotes and chloroplasts (M00157)
  Fatty acid biosynthesis, elongation (M00083)
  Pyruvate oxidation, pyruvate => acetyl-CoA (M00307)
  Phosphatidylethanolamine (PE) biosynthesis, PA => PS => PE (M00093)
  CAM (Crassulacean acid metabolism), light (M00169)
  Lipoic acid biosynthesis, plants and bacteria, octanoyl-ACP => dihydrolipoyl-E2/H (M00881)
  Pyrimidine deoxyribonucleotide biosynthesis, UDP => dTTP (M00938)
  PreQ1 biosynthesis, GTP => 7-Aminomethyl-7-deazaguanine (M00988)

Related pathways
  Glycolysis / Gluconeogenesis; Citrate cycle (TCA cycle); Fatty acid biosynthesis; Fatty acid degradation; Ubiquinone and other terpenoid-quinone biosynthesis; Oxidative phosphorylation; Arginine biosynthesis; Purine metabolism; Pyrimidine metabolism; Alanine, aspartate and glutamate metabolism; Glycine, serine and threonine metabolism; Monobactam biosynthesis; Cysteine and methionine metabolism; Valine, leucine and isoleucine degradation; Lysine biosynthesis; Lysine degradation; Phenylalanine metabolism; Benzoate degradation; Tryptophan metabolism; Phenylalanine, tyrosine and tryptophan biosynthesis; Selenocompound metabolism; Cyanoamino acid metabolism; D-Amino acid metabolism; Glutathione metabolism; Starch and sucrose metabolism; Amino sugar and nucleotide sugar metabolism; Streptomycin biosynthesis; Polyketide sugar unit biosynthesis; Acarbose and validamycin biosynthesis; Lipopolysaccharide biosynthesis; O-Antigen nucleotide sugar biosynthesis; Peptidoglycan biosynthesis; Teichoic acid biosynthesis; Inositol phosphate metabolism; Glycerophospholipid metabolism; Pyruvate metabolism; Glyoxylate and dicarboxylate metabolism; Propanoate metabolism; Butanoate metabolism; One carbon pool by folate; Methane metabolism; Carbon fixation by Calvin cycle; Other carbon fixation pathways; Thiamine metabolism; Riboflavin metabolism; Nicotinate and nicotinamide metabolism; Pantothenate and CoA biosynthesis; Biotin metabolism; Lipoic acid metabolism; Folate biosynthesis; Porphyrin metabolism; Terpenoid backbone biosynthesis; Nitrogen metabolism; Degradation of flavonoids; Biosynthesis of unsaturated fatty acids
